Citrate cycle (TCA cycle) in Pseudomonas putida KT2440
Subsystem of Pseudomonas putida KT2440_GCF_000007565.2.seed (wupeng1998/PEAR), a genome-scale metabolic model of Pseudomonas putida KT2440. It holds 12 reactions and 17 genes.
The model file names no subsystems; reactions are grouped by the subsystem or pathway that their identifiers have in BiGG, VMH, KEGG or MetaCyc, so a group may be only a fragment of its pathway.

- ATP + Pyruvate + H2CO3 => ADP + Phosphate + Oxaloacetate + H+ in the cytosol. Pyruvate:carbon-dioxide ligase (ADP-forming) (EC 6.4.1.1), encoded by WP_010954266.1 or WP_003253282.1 or WP_003253279.1.
- NAD + L-Malate <=> NADH + Oxaloacetate + H+ in the cytosol. (S)-malate:NAD+ oxidoreductase (EC 1.1.1.299, 1.1.1.37), encoded by WP_049586182.1 or WP_049586352.1.
- H2O + Acetyl-CoA + Oxaloacetate => CoA + H+ + Citrate in the cytosol. acetyl-CoA:oxaloacetate C-acetyltransferase (thioester-hydrolysing) (EC 2.3.3.1, 2.3.3.16, 2.3.3.3), encoded by WP_003254218.1.
- Citrate <=> H2O + cis-Aconitate in the cytosol. citrate hydro-lyase (cis-aconitate-forming) (EC 4.2.1.3, 4.2.1.4), encoded by WP_010953302.1 or WP_010953110.1.
- Isocitrate <=> H2O + cis-Aconitate in the cytosol. isocitrate hydro-lyase (cis-aconitate-forming) (EC 4.2.1.3), encoded by WP_010953302.1 or WP_010953110.1.
- ATP + CoA + Succinate => ADP + Phosphate + Succinyl-CoA in the cytosol. Succinate:CoA ligase (ADP-forming) (EC 6.2.1.5), encoded by WP_003254203.1 and WP_003254205.1.
- Succinyl-CoA + Dihydrolipoamide <=> CoA + S-Succinyldihydrolipoamide in the cytosol. succinyl-CoA:enzyme N6-(dihydrolipoyl)lysine S-succinyltransferase (EC 2.3.1.61), encoded by WP_010954950.1.
- Lipoamide + 3-Carboxy-1-hydroxypropyl-ThPP <=> TPP + S-Succinyldihydrolipoamide in the cytosol. 3-Carboxy-1-hydroxypropyl-ThPP:lipoamde (EC 1.2.4.2), encoded by WP_010954951.1.
- 2-Oxoglutarate + TPP + H+ => CO2 + 3-Carboxy-1-hydroxypropyl-ThPP in the cytosol. 2-Oxoglutarate:Thiamin diphosphate 2-oxidoreductase(decarboxylating (EC 1.2.4.2), encoded by WP_010954951.1.
- L-Malate <=> H2O + Fumarate in the cytosol. (S)-malate hydro-lyase (fumarate-forming) (EC 4.2.1.2), encoded by WP_003255232.1 or WP_049586460.1 or WP_010952795.1.
- NADP + Isocitrate <=> NADPH + H+ + Oxalosuccinate in the cytosol. Isocitrate:NADP+ oxidoreductase (decarboxylating) (EC 1.1.1.42), encoded by WP_010954815.1 or WP_010954814.1.
- H+ + Oxalosuccinate => CO2 + 2-Oxoglutarate in the cytosol. oxalosuccinate carboxy-lyase (2-oxoglutarate-forming) (EC 1.1.1.42, 4.1.1.-), encoded by WP_010954815.1 or WP_010954814.1.

Genes: WP_010954815.1, WP_010954814.1, WP_010954951.1, WP_010954266.1, WP_003253282.1, WP_003253279.1, WP_010954950.1, WP_049586182.1, WP_049586352.1, WP_003254203.1, WP_003254205.1, WP_003255232.1, WP_049586460.1, WP_010952795.1, WP_010953302.1, WP_010953110.1, WP_003254218.1